One subsystem of blankName (saracardoso/Metabolic_Models), a genome-scale metabolic model of Homo sapiens: 37 reactions and 37 genes.

1. MAR03822, EC 1.5.1.12
   1-pyrroline-5-carboxylate + 2 H2O + NAD+ -> glutamate + H+ + NADH  (mitochondria)
   Genes: ALDH4A1 Closed in the default model.

2. MAR03802, EC 1.4.1.3
   AKG + 2 H+ + NADH + NH3 <-> glutamate + H2O + NAD+  (mitochondria)
   Genes: GLUD1 or GLUD2
   Evidence: PMID 11254391, 3377777

3. MAR03827, EC 2.6.1.1
   AKG + aspartate <-> glutamate + OAA  (mitochondria)
   Genes: GOT2
   Evidence: PMID 3207426, 7499788, 7719646

4. MAR04693, EC 2.6.1.19
   4-aminobutyrate + AKG <-> glutamate + succinate semialdehyde  (mitochondria)
   Genes: ABAT

5. MAR04287, EC 1.2.1.16
   H2O + NADP+ + succinate semialdehyde -> 2 H+ + NADPH + succinate  (mitochondria)
   Genes: LDHA
   Evidence: PMID 4066712, 7814412

6. MAR04285, EC 1.2.1.24, 1.2.1.16
   H2O + NAD+ + succinate semialdehyde -> 2 H+ + NADH + succinate  (mitochondria)
   Genes: ALDH5A1 or KIAA0319
   Evidence: PMID 3190233, 656447, 7616245, 7814412 Closed in the default model.

7. Formation of 4-Hydroxy-Butyrate, EC 2.3.1.9
   H+ + NADH + succinate semialdehyde -> NAD+ + 4-Hydroxy-Butyrate  (mitochondria)
   Evidence: PMID 9553943, 3126356

8. MAR03862, EC 3.4.19.5
   asparagine + H2O -> aspartate + H+ + NH3  (mitochondria)
   Genes: ASRGL1 or ASPG Closed in the default model.

9. MAR08626
   acetyl-CoA + aspartate -> CoA + H+ + N-acetyl-L-aspartate  (mitochondria)
   Genes: ASPNAT Closed in the default model.

10. MAR03870, EC 1.8.1.7
   GSSG + H+ + NADPH -> 2 GSH + NADP+  (mitochondria)
   Genes: GSR
   Evidence: PMID 10708558, 10781871, 1154381, 12821209, 237922, 3003504, 31912, 4380255, 6170346, 8981046, 9621574

11. MAR03873, EC 6.3.4.16
   2 ATP + CO2 + H2O + NH3 -> 2 ADP + carbamoyl-phosphate + 2 H+ + Pi  (mitochondria)
   Genes: CPS1
   Evidence: PMID 15897806, 175068, 2893372, 3886433, 4347313, 7248316 Closed in the default model.

12. MAR08654, EC 6.3.4.16
   2 ATP + HCO3- + NH3 -> 2 ADP + carbamoyl-phosphate + H+ + Pi  (mitochondria)
   Genes: CPS1 Closed in the default model.

13. MAR03892, EC 3.5.1.2, 3.5.1.38
   glutamine + H2O -> glutamate + H+ + NH3  (mitochondria)
   Genes: GLS
   Evidence: PMID 11015561, 11130979, 17267261, 6704422

14. MAR04118, EC 1.8.1.7
   GSSG + H+ + NADPH -> 2 GSH + NADP+  (cytosol)
   Genes: GSR
   Evidence: PMID 10708558, 10781871, 1154381, 12821209, 237922, 3003504, 31912, 4380255, 6170346, 8981046, 9621574

15. MAR06969, EC 3.5.1.15
   H2O + N-acetyl-L-asparagine -> acetate + asparagine  (cytosol)
   Genes: ASPA or ACY3
   Evidence: PMID 10837925, 8252036 Closed in the default model.

16. MAR04172, EC 3.5.1.1, 3.5.1.38
   asparagine + H2O -> aspartate + H+ + NH3  (cytosol)
   Genes: ASRGL1 or ASPG
   Evidence: PMID 4311065, 4894450 Closed in the default model.

17. MAR03811, EC 6.3.4.5
   aspartate + ATP + citrulline -> AMP + argininosuccinate + H+ + PPi  (cytosol)
   Genes: ASS1
   Evidence: PMID 12055339, 518841, 6194510, 650761, 652976, 7776957

18. MAR03829, EC 2.6.1.1
   AKG + aspartate <-> glutamate + OAA  (cytosol)
   Genes: GOT1 or GOT1L1
   Evidence: PMID 3207426, 7499788, 7719646

19. MAR03890, EC 6.3.1.2
   ATP + glutamate + NH3 -> ADP + glutamine + Pi  (cytosol)
   Genes: GLUL or LGSN
   Evidence: PMID 11080211, 1356223, 14583610, 16213501, 7595668, 8838581, 9053810 Closed in the default model.

20. MAR09802, EC 3.5.1.2, 3.5.1.38
   glutamine + H2O -> glutamate + H+ + NH3  (cytosol)
   Genes: GLS2
   Evidence: PMID 11015561, 11130979, 17267261, 6704422 Closed in the default model.

21. MAR04690, EC 4.1.1.15
   glutamate + H+ -> 4-aminobutyrate + CO2  (cytosol)
   Genes: GAD1 or GAD2 Closed in the default model.

22. MAR06970, EC 2.6.1.2
   (S)-2-aminobutanoate + AKG <-> 2-oxobutyrate + glutamate  (cytosol)
   Genes: GPT
   Evidence: PMID 6820415

23. MAR03903, EC 6.3.5.4
   aspartate + ATP + glutamine + H2O -> AMP + asparagine + glutamate + H+ + PPi  (cytosol)
   Genes: ASNS
   Evidence: PMID 4216348

24. MAR04196, EC 2.6.1.15, 2.6.1.63
   glutamine + pyruvate -> 2-oxoglutaramate + alanine  (cytosol)
   Genes: KYAT1
   Evidence: PMID 12850267, 1296212, 3003500, 4762917, 4797019, 4822504, 5059882

25. MAR04114, EC 3.5.1.3
   2-oxoglutaramate + H2O -> AKG + H+ + NH3  (cytosol)
   Genes: NIT2
   Evidence: PMID 3003502, 319948, 4436326, 5114531, 894284

26. MAR03899, EC 2.6.1.2
   AKG + alanine -> glutamate + pyruvate  (cytosol)
   Genes: GPT
   Evidence: PMID 15663181, 2088925, 454616 Closed in the default model.

27. MAR07642
   D-alanine <-> alanine  (cytosol)
   Genes: PLPBP

28. MAR03831, EC 4.3.1.1
   aspartate -> fumarate + H+ + NH3  (cytosol)
   Genes: FH

29. MAR03813, EC 4.3.2.1
   arginine + fumarate -> argininosuccinate  (cytosol)
   Genes: ASL or CRCP
   Evidence: PMID 11092456, 12055339 Closed in the default model.

30. MAR07641, EC 1.4.3.1
   D-aspartate + H2O + O2 -> H+ + H2O2 + NH3 + OAA  (peroxisome)
   Genes: DDO

31. MAR08628, EC 3.5.1.15
   H2O + N-acetyl-L-aspartate -> acetate + aspartate  (cytosol)
   Genes: ASPA or ACY3 Closed in the default model.

32. MAR03804, EC 1.4.1.3
   AKG + 2 H+ + NADPH + NH3 -> glutamate + H2O + NADP+  (mitochondria)
   Genes: GLUD1 or GLUD2
   Evidence: PMID 11254391, 3377777 Closed in the default model.

33. MAR03865, EC 2.6.1.1, 2.6.1.7
   3-sulfinoalanine + AKG + H+ -> 3-sulfinylpyruvic acid + glutamate  (mitochondria)
   Genes: GOT2 Closed in the default model.

34. MAR04109, EC 2.6.1.2
   AKG + alanine -> glutamate + pyruvate  (mitochondria)
   Genes: GPT2
   Evidence: PMID 15663181, 2088925, 454616 Closed in the default model.

35. MAR04197, EC 2.6.1.15, 2.6.1.63
   glutamine + pyruvate -> 2-oxoglutaramate + alanine  (mitochondria)
   Genes: AADAT or KYAT3
   Evidence: PMID 12850267, 1296212, 3003500, 4762917, 4797019, 4822504, 5059882

36. MAR04115, EC 3.5.1.3
   2-oxoglutaramate + H2O -> AKG + H+ + NH3  (mitochondria)
   Genes: NIT2
   Evidence: PMID 3003502, 319948, 4436326, 5114531, 894284

37. MAR06780, EC 2.6.1.5, 2.6.1.57, 2.6.1.1
   AKG + tyrosine -> 4-hydroxyphenylpyruvate + glutamate  (mitochondria)
   Genes: GOT2 or TAT Closed in the default model.

Genes: GLUD1, GLUD2, ASS1, ASL, CRCP, ALDH4A1, GOT2, GOT1, GOT1L1, FH, ASRGL1, ASPG, GSR, CPS1, GLUL, LGSN, GLS, GLS2, GPT, ASNS, GPT2, NIT2, KYAT1, AADAT, KYAT3, LDHA, GAD1, GAD2, ABAT, TAT, ASPA, ACY3, DDO, PLPBP, ASPNAT, ALDH5A1, KIAA0319

Subsystem: Alanine, aspartate and glutamate metabolism